One subsystem of Path2Models BMID000000141740, a genome-scale metabolic model of Catenulispora acidiphila (strain DSM 44928 / NRRL B-24433 / NBRC 102108 / JCM 14897): 1 reaction and 4 genes.
The model assigns no subsystems; reactions are grouped by the KEGG pathway of their KEGG reaction, so a group may be only a fragment of its pathway. Arrows are two-way because the pipeline did not curate directions.

- sedoheptulose 7-phosphate(2-) + 1-deoxy-1-imino-D-erythrose 4-phosphate <-> 3-amino-3-deoxy-D-fructose 6-phosphate + D-ribose 5-phosphate in the intracellular. sedoheptulose-7-phosphate:D-glyceraldehyde-3-phosphate glycolaldehydetransferase (EC 2.2.1.-, 2.2.1.1), encoded by Caci_2246 or Caci_4832 or Caci_6294 or Caci_6295.

Genes: Caci_2246, Caci_4832, Caci_6294, Caci_6295

Subsystem: Biosynthesis of ansamycins